Fatty acid biosynthesis in Saccharomyces cerevisiae S288C
Subsystem of ecYeastGEM_Osm (SysBioChalmers/workshops), a genome-scale metabolic model of Saccharomyces cerevisiae S288C. It holds 100 reactions and 13 genes.

- acetyl-CoA [mitochondrion] + ATP [mitochondrion] + bicarbonate [mitochondrion] + 2.354e-05 prot_P32874 [cytoplasm] → ADP [mitochondrion] + H+ [mitochondrion] + malonyl-CoA [mitochondrion] + phosphate [mitochondrion]. acetyl-Coa carboxylase (No1), encoded by HFA1.
- malonyl-CoA [mitochondrion] + ACP1 [mitochondrion] + 2.7778e-06 prot_P32463 [cytoplasm] + 2.7778e-06 prot_Q12283 [cytoplasm] → carboxyacetyl-ACP [mitochondrion] + coenzyme A [mitochondrion]. malonyl-CoA-ACP transacylase (No1), encoded by ACP1 and MCT1.
- acetyl-ACP [mitochondrion] + carboxyacetyl-ACP [mitochondrion] + H+ [mitochondrion] + 5.0413e-07 prot_P32463 [cytoplasm] + 5.0413e-07 prot_P39525 [cytoplasm] → carbon dioxide [mitochondrion] + ACP1 [mitochondrion] + acetoacetyl-ACP [mitochondrion]. B-ketoacyl-ACP synthase (acetoacetyl-ACP) (No1), encoded by CEM1 and ACP1.
- H+ [mitochondrion] + NADPH [mitochondrion] + acetoacetyl-ACP [mitochondrion] + 2.3641e-06 prot_P35731 [cytoplasm] → NADP(+) [mitochondrion] + 3-hydroxybutanoyl-ACP [mitochondrion]. 3-oxoacyl-ACP reductase (3-hydroxybutanoyl-ACP) (No1), encoded by OAR1.
- carboxyacetyl-ACP [mitochondrion] + H+ [mitochondrion] + butanoyl-ACP [mitochondrion] + 5.0413e-07 prot_P32463 [cytoplasm] + 5.0413e-07 prot_P39525 [cytoplasm] → carbon dioxide [mitochondrion] + ACP1 [mitochondrion] + 3-oxo-hexanoyl-ACP [mitochondrion]. B-ketoacyl-ACP synthase (3-oxo-hexanoyl-ACP) (No1), encoded by CEM1 and ACP1.
- H+ [mitochondrion] + NADPH [mitochondrion] + 3-oxo-hexanoyl-ACP [mitochondrion] + 2.3641e-06 prot_P35731 [cytoplasm] → NADP(+) [mitochondrion] + 3-hydroxyhexanoyl-ACP [mitochondrion]. 3-oxoacyl-ACP reductase (3-hydroxyhexanoyl-ACP) (No1), encoded by OAR1.
- carboxyacetyl-ACP [mitochondrion] + H+ [mitochondrion] + hexanoyl-ACP [mitochondrion] + 5.0413e-07 prot_P32463 [cytoplasm] + 5.0413e-07 prot_P39525 [cytoplasm] → carbon dioxide [mitochondrion] + ACP1 [mitochondrion] + 3-oxo-octanoyl-ACP [mitochondrion]. B-ketoacyl-ACP synthase (3-oxo-octanoyl-ACP) (No1), encoded by CEM1 and ACP1.
- H+ [mitochondrion] + NADPH [mitochondrion] + 3-oxo-octanoyl-ACP [mitochondrion] + 2.3641e-06 prot_P35731 [cytoplasm] → NADP(+) [mitochondrion] + 3-hydroxyoctanoyl-ACP [mitochondrion]. 3-oxoacyl-ACP reductase (3-hydroxyoctanoyl-ACP) (No1), encoded by OAR1.
- carboxyacetyl-ACP [mitochondrion] + coenzyme A [mitochondrion] + 0.00023148 prot_P32463 [cytoplasm] + 0.00023148 prot_Q12283 [cytoplasm] → malonyl-CoA [mitochondrion] + ACP1 [mitochondrion]. malonyl-CoA-ACP transacylase (reversible) (No1), encoded by ACP1 and MCT1.
- acetyl-CoA + ATP + bicarbonate + 0.00022584 prot_P48445 + 8.5022e-06 prot_Q00955 → ADP + H+ + malonyl-CoA + phosphate in the cytoplasm. acetyl-CoA carboxylase, reaction (No1), encoded by BPL1 and ACC1.
- acetyl-CoA + 21 H+ + 7 malonyl-CoA + 14 NADPH + 0.00017854 prot_P07149 + 0.00017854 prot_P19097 → 7 carbon dioxide + 7 coenzyme A + 7 H2O + 14 NADP(+) + palmitoyl-CoA in the cytoplasm. fatty-acyl-CoA synthase (n-C16:0CoA) (No1), encoded by FAS1 and FAS2.
- acetyl-CoA + 24 H+ + 8 malonyl-CoA + 16 NADPH + 0.000204045 prot_P07149 + 0.000204045 prot_P19097 → 8 carbon dioxide + 8 coenzyme A + 8 H2O + 16 NADP(+) + stearoyl-CoA in the cytoplasm. fatty-acyl-CoA synthase (n-C18:0CoA) (No1), encoded by FAS1 and FAS2.
- ATP [peroxisome] + coenzyme A [peroxisome] + decanoate [peroxisome] + 0.0095785 prot_P39518 [cytoplasm] → AMP [peroxisome] + decanoyl-CoA [peroxisome] + diphosphate [peroxisome]. fatty-acid--CoA ligase (decanoate) (No1), encoded by FAA2.
- AMP [peroxisome] + decanoyl-CoA [peroxisome] + diphosphate [peroxisome] + 0.00079271 prot_P39518 [cytoplasm] → ATP [peroxisome] + coenzyme A [peroxisome] + decanoate [peroxisome]. fatty-acid--CoA ligase (decanoate) (reversible) (No1), encoded by FAA2.
- ATP [peroxisome] + coenzyme A [peroxisome] + laurate [peroxisome] + 0.0095785 prot_P39518 [cytoplasm] → AMP [peroxisome] + diphosphate [peroxisome] + lauroyl-CoA [peroxisome]. fatty-acid--CoA ligase (dodecanoate) (No1), encoded by FAA2.
- AMP [peroxisome] + diphosphate [peroxisome] + lauroyl-CoA [peroxisome] + 0.00079271 prot_P39518 [cytoplasm] → ATP [peroxisome] + coenzyme A [peroxisome] + laurate [peroxisome]. fatty-acid--CoA ligase (dodecanoate) (reversible) (No1), encoded by FAA2.
- ATP [peroxisome] + coenzyme A [peroxisome] + palmitate [peroxisome] + 0.0095785 prot_P39518 [cytoplasm] → AMP [peroxisome] + diphosphate [peroxisome] + palmitoyl-CoA [peroxisome]. fatty-acid--CoA ligase (hexadecanoate) (No1), encoded by FAA2.
- AMP [peroxisome] + diphosphate [peroxisome] + palmitoyl-CoA [peroxisome] + 0.00079271 prot_P39518 [cytoplasm] → ATP [peroxisome] + coenzyme A [peroxisome] + palmitate [peroxisome]. fatty-acid--CoA ligase (hexadecanoate) (reversible) (No1), encoded by FAA2.
- ATP [peroxisome] + coenzyme A [peroxisome] + octanoate [peroxisome] + 0.0095785 prot_P39518 [cytoplasm] → AMP [peroxisome] + diphosphate [peroxisome] + octanoyl-CoA [peroxisome]. fatty-acid--CoA ligase (octanoate) (No1), encoded by FAA2.
- AMP [peroxisome] + diphosphate [peroxisome] + octanoyl-CoA [peroxisome] + 0.00079271 prot_P39518 [cytoplasm] → ATP [peroxisome] + coenzyme A [peroxisome] + octanoate [peroxisome]. fatty-acid--CoA ligase (octanoate) (reversible) (No1), encoded by FAA2.
- ATP [peroxisome] + coenzyme A [peroxisome] + myristate [peroxisome] + 0.0095785 prot_P39518 [cytoplasm] → AMP [peroxisome] + diphosphate [peroxisome] + myristoyl-CoA [peroxisome]. fatty-acid--CoA ligase (tetradecanoate) (No1), encoded by FAA2.
- AMP [peroxisome] + diphosphate [peroxisome] + myristoyl-CoA [peroxisome] + 0.00079271 prot_P39518 [cytoplasm] → ATP [peroxisome] + coenzyme A [peroxisome] + myristate [peroxisome]. fatty-acid--CoA ligase (tetradecanoate) (reversible) (No1), encoded by FAA2.
- coenzyme A [endoplasmic reticulum membrane] + ATP [endoplasmic reticulum membrane] + laurate [endoplasmic reticulum membrane] + 0.0095785 prot_P30624 [cytoplasm] → lauroyl-CoA [endoplasmic reticulum membrane] + AMP [endoplasmic reticulum membrane] + diphosphate [endoplasmic reticulum membrane]. fatty-acid--CoA ligase (dodecanoate), ER membrane (No1), encoded by FAA1.
- lauroyl-CoA [endoplasmic reticulum membrane] + AMP [endoplasmic reticulum membrane] + diphosphate [endoplasmic reticulum membrane] + 0.00079271 prot_P30624 [cytoplasm] → coenzyme A [endoplasmic reticulum membrane] + ATP [endoplasmic reticulum membrane] + laurate [endoplasmic reticulum membrane]. fatty-acid--CoA ligase (dodecanoate), ER membrane (reversible) (No1), encoded by FAA1.
- coenzyme A + ATP + myristate → pmet_r_2195 in the endoplasmic reticulum membrane. fatty-acid--CoA ligase (tetradecanoate), ER membrane (arm), encoded by FAA4 or FAA1.
- pmet_r_2195 [endoplasmic reticulum membrane] + 0.0095785 prot_P47912 [cytoplasm] → myristoyl-CoA [endoplasmic reticulum membrane] + AMP [endoplasmic reticulum membrane] + diphosphate [endoplasmic reticulum membrane]. fatty-acid--CoA ligase (tetradecanoate), ER membrane (No1), encoded by FAA4.
- myristoyl-CoA + AMP + diphosphate → pmet_r_2195_REV in the endoplasmic reticulum membrane. fatty-acid--CoA ligase (tetradecanoate), ER membrane (reversible) (arm), encoded by FAA4 or FAA1.
- 0.00079271 prot_P47912 [cytoplasm] + pmet_r_2195_REV [endoplasmic reticulum membrane] → coenzyme A [endoplasmic reticulum membrane] + ATP [endoplasmic reticulum membrane] + myristate [endoplasmic reticulum membrane]. fatty-acid--CoA ligase (tetradecanoate), ER membrane (reversible) (No1), encoded by FAA4.
- 0.00079271 prot_P30624 [cytoplasm] + pmet_r_2195_REV [endoplasmic reticulum membrane] → coenzyme A [endoplasmic reticulum membrane] + ATP [endoplasmic reticulum membrane] + myristate [endoplasmic reticulum membrane]. fatty-acid--CoA ligase (tetradecanoate), ER membrane (reversible) (No2), encoded by FAA1.
- 0.0095785 prot_P30624 [cytoplasm] + pmet_r_2195 [endoplasmic reticulum membrane] → myristoyl-CoA [endoplasmic reticulum membrane] + AMP [endoplasmic reticulum membrane] + diphosphate [endoplasmic reticulum membrane]. fatty-acid--CoA ligase (tetradecanoate), ER membrane (No2), encoded by FAA1.
- coenzyme A + ATP + palmitate → pmet_r_2196 in the endoplasmic reticulum membrane. fatty-acid--CoA ligase (hexadecanoate), ER membrane (arm), encoded by FAA4 or FAA1.
- 0.0095785 prot_P47912 [cytoplasm] + pmet_r_2196 [endoplasmic reticulum membrane] → palmitoyl-CoA [endoplasmic reticulum membrane] + AMP [endoplasmic reticulum membrane] + diphosphate [endoplasmic reticulum membrane]. fatty-acid--CoA ligase (hexadecanoate), ER membrane (No1), encoded by FAA4.
- palmitoyl-CoA + AMP + diphosphate → pmet_r_2196_REV in the endoplasmic reticulum membrane. fatty-acid--CoA ligase (hexadecanoate), ER membrane (reversible) (arm), encoded by FAA4 or FAA1.
- 0.00079271 prot_P47912 [cytoplasm] + pmet_r_2196_REV [endoplasmic reticulum membrane] → coenzyme A [endoplasmic reticulum membrane] + ATP [endoplasmic reticulum membrane] + palmitate [endoplasmic reticulum membrane]. fatty-acid--CoA ligase (hexadecanoate), ER membrane (reversible) (No1), encoded by FAA4.
- 0.00079271 prot_P30624 [cytoplasm] + pmet_r_2196_REV [endoplasmic reticulum membrane] → coenzyme A [endoplasmic reticulum membrane] + ATP [endoplasmic reticulum membrane] + palmitate [endoplasmic reticulum membrane]. fatty-acid--CoA ligase (hexadecanoate), ER membrane (reversible) (No2), encoded by FAA1.
- 0.0095785 prot_P30624 [cytoplasm] + pmet_r_2196 [endoplasmic reticulum membrane] → palmitoyl-CoA [endoplasmic reticulum membrane] + AMP [endoplasmic reticulum membrane] + diphosphate [endoplasmic reticulum membrane]. fatty-acid--CoA ligase (hexadecanoate), ER membrane (No2), encoded by FAA1.
- coenzyme A + ATP + palmitoleate → pmet_r_2197 in the endoplasmic reticulum membrane. fatty-acid--CoA ligase (hexadecenoate), ER membrane (arm), encoded by FAA4 or FAA1.
- 0.0095785 prot_P47912 [cytoplasm] + pmet_r_2197 [endoplasmic reticulum membrane] → palmitoleoyl-CoA(4-) [endoplasmic reticulum membrane] + AMP [endoplasmic reticulum membrane] + diphosphate [endoplasmic reticulum membrane]. fatty-acid--CoA ligase (hexadecenoate), ER membrane (No1), encoded by FAA4.
- palmitoleoyl-CoA(4-) + AMP + diphosphate → pmet_r_2197_REV in the endoplasmic reticulum membrane. fatty-acid--CoA ligase (hexadecenoate), ER membrane (reversible) (arm), encoded by FAA4 or FAA1.
- 0.00079271 prot_P47912 [cytoplasm] + pmet_r_2197_REV [endoplasmic reticulum membrane] → coenzyme A [endoplasmic reticulum membrane] + ATP [endoplasmic reticulum membrane] + palmitoleate [endoplasmic reticulum membrane]. fatty-acid--CoA ligase (hexadecenoate), ER membrane (reversible) (No1), encoded by FAA4.
- 0.00079271 prot_P30624 [cytoplasm] + pmet_r_2197_REV [endoplasmic reticulum membrane] → coenzyme A [endoplasmic reticulum membrane] + ATP [endoplasmic reticulum membrane] + palmitoleate [endoplasmic reticulum membrane]. fatty-acid--CoA ligase (hexadecenoate), ER membrane (reversible) (No2), encoded by FAA1.
- 0.0095785 prot_P30624 [cytoplasm] + pmet_r_2197 [endoplasmic reticulum membrane] → palmitoleoyl-CoA(4-) [endoplasmic reticulum membrane] + AMP [endoplasmic reticulum membrane] + diphosphate [endoplasmic reticulum membrane]. fatty-acid--CoA ligase (hexadecenoate), ER membrane (No2), encoded by FAA1.
- coenzyme A + ATP + stearate → pmet_r_2198 in the endoplasmic reticulum membrane. fatty-acid--CoA ligase (octadecanoate), ER membrane (arm), encoded by FAA4 or FAA1.
- 0.0095785 prot_P47912 [cytoplasm] + pmet_r_2198 [endoplasmic reticulum membrane] → stearoyl-CoA [endoplasmic reticulum membrane] + AMP [endoplasmic reticulum membrane] + diphosphate [endoplasmic reticulum membrane]. fatty-acid--CoA ligase (octadecanoate), ER membrane (No1), encoded by FAA4.
- stearoyl-CoA + AMP + diphosphate → pmet_r_2198_REV in the endoplasmic reticulum membrane. fatty-acid--CoA ligase (octadecanoate), ER membrane (reversible) (arm), encoded by FAA4 or FAA1.
- 0.00079271 prot_P47912 [cytoplasm] + pmet_r_2198_REV [endoplasmic reticulum membrane] → coenzyme A [endoplasmic reticulum membrane] + ATP [endoplasmic reticulum membrane] + stearate [endoplasmic reticulum membrane]. fatty-acid--CoA ligase (octadecanoate), ER membrane (reversible) (No1), encoded by FAA4.
- 0.00079271 prot_P30624 [cytoplasm] + pmet_r_2198_REV [endoplasmic reticulum membrane] → coenzyme A [endoplasmic reticulum membrane] + ATP [endoplasmic reticulum membrane] + stearate [endoplasmic reticulum membrane]. fatty-acid--CoA ligase (octadecanoate), ER membrane (reversible) (No2), encoded by FAA1.
- 0.0095785 prot_P30624 [cytoplasm] + pmet_r_2198 [endoplasmic reticulum membrane] → stearoyl-CoA [endoplasmic reticulum membrane] + AMP [endoplasmic reticulum membrane] + diphosphate [endoplasmic reticulum membrane]. fatty-acid--CoA ligase (octadecanoate), ER membrane (No2), encoded by FAA1.
- coenzyme A + ATP + oleate → pmet_r_2199 in the endoplasmic reticulum membrane. fatty-acid--CoA ligase (octadecenoate), ER membrane (arm), encoded by FAA4 or FAA1.
- 0.0095785 prot_P47912 [cytoplasm] + pmet_r_2199 [endoplasmic reticulum membrane] → oleoyl-CoA [endoplasmic reticulum membrane] + AMP [endoplasmic reticulum membrane] + diphosphate [endoplasmic reticulum membrane]. fatty-acid--CoA ligase (octadecenoate), ER membrane (No1), encoded by FAA4.
- oleoyl-CoA + AMP + diphosphate → pmet_r_2199_REV in the endoplasmic reticulum membrane. fatty-acid--CoA ligase (octadecenoate), ER membrane (reversible) (arm), encoded by FAA4 or FAA1.
- 0.00079271 prot_P47912 [cytoplasm] + pmet_r_2199_REV [endoplasmic reticulum membrane] → coenzyme A [endoplasmic reticulum membrane] + ATP [endoplasmic reticulum membrane] + oleate [endoplasmic reticulum membrane]. fatty-acid--CoA ligase (octadecenoate), ER membrane (reversible) (No1), encoded by FAA4.
- 0.00079271 prot_P30624 [cytoplasm] + pmet_r_2199_REV [endoplasmic reticulum membrane] → coenzyme A [endoplasmic reticulum membrane] + ATP [endoplasmic reticulum membrane] + oleate [endoplasmic reticulum membrane]. fatty-acid--CoA ligase (octadecenoate), ER membrane (reversible) (No2), encoded by FAA1.
- 0.0095785 prot_P30624 [cytoplasm] + pmet_r_2199 [endoplasmic reticulum membrane] → oleoyl-CoA [endoplasmic reticulum membrane] + AMP [endoplasmic reticulum membrane] + diphosphate [endoplasmic reticulum membrane]. fatty-acid--CoA ligase (octadecenoate), ER membrane (No2), encoded by FAA1.
- coenzyme A [lipid particle] + ATP [lipid particle] + laurate [lipid particle] + 0.0095785 prot_P30624 [cytoplasm] → diphosphate [lipid particle] + AMP [lipid particle] + lauroyl-CoA [lipid particle]. fatty-acid--CoA ligase (dodecanoate), lipid particle (No1), encoded by FAA1.
- diphosphate [lipid particle] + AMP [lipid particle] + lauroyl-CoA [lipid particle] + 0.00079271 prot_P30624 [cytoplasm] → coenzyme A [lipid particle] + ATP [lipid particle] + laurate [lipid particle]. fatty-acid--CoA ligase (dodecanoate), lipid particle (reversible) (No1), encoded by FAA1.
- coenzyme A + ATP + myristate → pmet_r_2201 in the lipid particle. fatty-acid--CoA ligase (tetradecanoate), lipid particle (arm), encoded by FAA4 or FAA1.
- 0.0095785 prot_P47912 [cytoplasm] + pmet_r_2201 [lipid particle] → diphosphate [lipid particle] + AMP [lipid particle] + myristoyl-CoA [lipid particle]. fatty-acid--CoA ligase (tetradecanoate), lipid particle (No1), encoded by FAA4.
- diphosphate + AMP + myristoyl-CoA → pmet_r_2201_REV in the lipid particle. fatty-acid--CoA ligase (tetradecanoate), lipid particle (reversible) (arm), encoded by FAA4 or FAA1.
- 0.00079271 prot_P47912 [cytoplasm] + pmet_r_2201_REV [lipid particle] → coenzyme A [lipid particle] + ATP [lipid particle] + myristate [lipid particle]. fatty-acid--CoA ligase (tetradecanoate), lipid particle (reversible) (No1), encoded by FAA4.
- 0.00079271 prot_P30624 [cytoplasm] + pmet_r_2201_REV [lipid particle] → coenzyme A [lipid particle] + ATP [lipid particle] + myristate [lipid particle]. fatty-acid--CoA ligase (tetradecanoate), lipid particle (reversible) (No2), encoded by FAA1.
- 0.0095785 prot_P30624 [cytoplasm] + pmet_r_2201 [lipid particle] → diphosphate [lipid particle] + AMP [lipid particle] + myristoyl-CoA [lipid particle]. fatty-acid--CoA ligase (tetradecanoate), lipid particle (No2), encoded by FAA1.
- coenzyme A + ATP + palmitate → pmet_r_2202 in the lipid particle. fatty-acid--CoA ligase (hexadecanoate), lipid particle (arm), encoded by FAA4 or FAA1.
- 0.0095785 prot_P47912 [cytoplasm] + pmet_r_2202 [lipid particle] → diphosphate [lipid particle] + AMP [lipid particle] + palmitoyl-CoA [lipid particle]. fatty-acid--CoA ligase (hexadecanoate), lipid particle (No1), encoded by FAA4.
- diphosphate + AMP + palmitoyl-CoA → pmet_r_2202_REV in the lipid particle. fatty-acid--CoA ligase (hexadecanoate), lipid particle (reversible) (arm), encoded by FAA4 or FAA1.
- 0.00079271 prot_P47912 [cytoplasm] + pmet_r_2202_REV [lipid particle] → coenzyme A [lipid particle] + ATP [lipid particle] + palmitate [lipid particle]. fatty-acid--CoA ligase (hexadecanoate), lipid particle (reversible) (No1), encoded by FAA4.
- 0.00079271 prot_P30624 [cytoplasm] + pmet_r_2202_REV [lipid particle] → coenzyme A [lipid particle] + ATP [lipid particle] + palmitate [lipid particle]. fatty-acid--CoA ligase (hexadecanoate), lipid particle (reversible) (No2), encoded by FAA1.
- 0.0095785 prot_P30624 [cytoplasm] + pmet_r_2202 [lipid particle] → diphosphate [lipid particle] + AMP [lipid particle] + palmitoyl-CoA [lipid particle]. fatty-acid--CoA ligase (hexadecanoate), lipid particle (No2), encoded by FAA1.
- coenzyme A + ATP + palmitoleate → pmet_r_2203 in the lipid particle. fatty-acid--CoA ligase (hexadecenoate), lipid particle (arm), encoded by FAA4 or FAA1.
- 0.0095785 prot_P47912 [cytoplasm] + pmet_r_2203 [lipid particle] → diphosphate [lipid particle] + AMP [lipid particle] + palmitoleoyl-CoA(4-) [lipid particle]. fatty-acid--CoA ligase (hexadecenoate), lipid particle (No1), encoded by FAA4.
- diphosphate + AMP + palmitoleoyl-CoA(4-) → pmet_r_2203_REV in the lipid particle. fatty-acid--CoA ligase (hexadecenoate), lipid particle (reversible) (arm), encoded by FAA4 or FAA1.
- 0.00079271 prot_P47912 [cytoplasm] + pmet_r_2203_REV [lipid particle] → coenzyme A [lipid particle] + ATP [lipid particle] + palmitoleate [lipid particle]. fatty-acid--CoA ligase (hexadecenoate), lipid particle (reversible) (No1), encoded by FAA4.
- 0.00079271 prot_P30624 [cytoplasm] + pmet_r_2203_REV [lipid particle] → coenzyme A [lipid particle] + ATP [lipid particle] + palmitoleate [lipid particle]. fatty-acid--CoA ligase (hexadecenoate), lipid particle (reversible) (No2), encoded by FAA1.
- 0.0095785 prot_P30624 [cytoplasm] + pmet_r_2203 [lipid particle] → diphosphate [lipid particle] + AMP [lipid particle] + palmitoleoyl-CoA(4-) [lipid particle]. fatty-acid--CoA ligase (hexadecenoate), lipid particle (No2), encoded by FAA1.
- coenzyme A + ATP + stearate → pmet_r_2204 in the lipid particle. fatty-acid--CoA ligase (octadecanoate), lipid particle (arm), encoded by FAA4 or FAA1.
- 0.0095785 prot_P47912 [cytoplasm] + pmet_r_2204 [lipid particle] → diphosphate [lipid particle] + AMP [lipid particle] + stearoyl-CoA [lipid particle]. fatty-acid--CoA ligase (octadecanoate), lipid particle (No1), encoded by FAA4.
- diphosphate + AMP + stearoyl-CoA → pmet_r_2204_REV in the lipid particle. fatty-acid--CoA ligase (octadecanoate), lipid particle (reversible) (arm), encoded by FAA4 or FAA1.
- 0.00079271 prot_P47912 [cytoplasm] + pmet_r_2204_REV [lipid particle] → coenzyme A [lipid particle] + ATP [lipid particle] + stearate [lipid particle]. fatty-acid--CoA ligase (octadecanoate), lipid particle (reversible) (No1), encoded by FAA4.
- 0.00079271 prot_P30624 [cytoplasm] + pmet_r_2204_REV [lipid particle] → coenzyme A [lipid particle] + ATP [lipid particle] + stearate [lipid particle]. fatty-acid--CoA ligase (octadecanoate), lipid particle (reversible) (No2), encoded by FAA1.
- 0.0095785 prot_P30624 [cytoplasm] + pmet_r_2204 [lipid particle] → diphosphate [lipid particle] + AMP [lipid particle] + stearoyl-CoA [lipid particle]. fatty-acid--CoA ligase (octadecanoate), lipid particle (No2), encoded by FAA1.
- coenzyme A + ATP + oleate → pmet_r_2205 in the lipid particle. fatty-acid--CoA ligase (octadecenoate), lipid particle (arm), encoded by FAA4 or FAA1.
- 0.0095785 prot_P47912 [cytoplasm] + pmet_r_2205 [lipid particle] → diphosphate [lipid particle] + AMP [lipid particle] + oleoyl-CoA [lipid particle]. fatty-acid--CoA ligase (octadecenoate), lipid particle (No1), encoded by FAA4.
- diphosphate + AMP + oleoyl-CoA → pmet_r_2205_REV in the lipid particle. fatty-acid--CoA ligase (octadecenoate), lipid particle (reversible) (arm), encoded by FAA4 or FAA1.
- 0.00079271 prot_P47912 [cytoplasm] + pmet_r_2205_REV [lipid particle] → coenzyme A [lipid particle] + ATP [lipid particle] + oleate [lipid particle]. fatty-acid--CoA ligase (octadecenoate), lipid particle (reversible) (No1), encoded by FAA4.
- 0.00079271 prot_P30624 [cytoplasm] + pmet_r_2205_REV [lipid particle] → coenzyme A [lipid particle] + ATP [lipid particle] + oleate [lipid particle]. fatty-acid--CoA ligase (octadecenoate), lipid particle (reversible) (No2), encoded by FAA1.
- 0.0095785 prot_P30624 [cytoplasm] + pmet_r_2205 [lipid particle] → diphosphate [lipid particle] + AMP [lipid particle] + oleoyl-CoA [lipid particle]. fatty-acid--CoA ligase (octadecenoate), lipid particle (No2), encoded by FAA1.
- ATP [peroxisome] + coenzyme A [peroxisome] + palmitoleate [peroxisome] + 0.0095785 prot_P39518 [cytoplasm] → AMP [peroxisome] + diphosphate [peroxisome] + palmitoleoyl-CoA(4-) [peroxisome]. fatty-acid--CoA ligase (hexadecenoate), peroxisome (No1), encoded by FAA2.
- AMP [peroxisome] + diphosphate [peroxisome] + palmitoleoyl-CoA(4-) [peroxisome] + 0.00079271 prot_P39518 [cytoplasm] → ATP [peroxisome] + coenzyme A [peroxisome] + palmitoleate [peroxisome]. fatty-acid--CoA ligase (hexadecenoate), peroxisome (reversible) (No1), encoded by FAA2.
- ATP [peroxisome] + coenzyme A [peroxisome] + stearate [peroxisome] + 0.0095785 prot_P39518 [cytoplasm] → AMP [peroxisome] + diphosphate [peroxisome] + stearoyl-CoA [peroxisome]. fatty-acid--CoA ligase (octadecanoate), peroxisome (No1), encoded by FAA2.
- AMP [peroxisome] + diphosphate [peroxisome] + stearoyl-CoA [peroxisome] + 0.00079271 prot_P39518 [cytoplasm] → ATP [peroxisome] + coenzyme A [peroxisome] + stearate [peroxisome]. fatty-acid--CoA ligase (octadecanoate), peroxisome (reversible) (No1), encoded by FAA2.
- ATP [peroxisome] + coenzyme A [peroxisome] + oleate [peroxisome] + 0.0095785 prot_P39518 [cytoplasm] → AMP [peroxisome] + diphosphate [peroxisome] + oleoyl-CoA [peroxisome]. fatty-acid--CoA ligase (octadecenoate), peroxisome (No1), encoded by FAA2.
- AMP [peroxisome] + diphosphate [peroxisome] + oleoyl-CoA [peroxisome] + 0.00079271 prot_P39518 [cytoplasm] → ATP [peroxisome] + coenzyme A [peroxisome] + oleate [peroxisome]. fatty-acid--CoA ligase (octadecenoate), peroxisome (reversible) (No1), encoded by FAA2.
- ATP [cell envelope] + coenzyme A [cell envelope] + arachidate [cell envelope] + 0.0095785 prot_P39002 [cytoplasm] → AMP [cell envelope] + diphosphate [cell envelope] + icosanoyl-CoA [cell envelope]. fatty-acid--CoA ligase (arachidate), cell envelope (No1), encoded by FAA3.
- AMP [cell envelope] + diphosphate [cell envelope] + icosanoyl-CoA [cell envelope] + 0.00079271 prot_P39002 [cytoplasm] → ATP [cell envelope] + coenzyme A [cell envelope] + arachidate [cell envelope]. fatty-acid--CoA ligase (arachidate), cell envelope (reversible) (No1), encoded by FAA3.
- ATP [cell envelope] + coenzyme A [cell envelope] + behenate [cell envelope] + 0.0095785 prot_P39002 [cytoplasm] → AMP [cell envelope] + diphosphate [cell envelope] + docosanoyl-CoA [cell envelope]. fatty-acid--CoA ligase (behenate), cell envelope (No1), encoded by FAA3.
- AMP [cell envelope] + diphosphate [cell envelope] + docosanoyl-CoA [cell envelope] + 0.00079271 prot_P39002 [cytoplasm] → ATP [cell envelope] + coenzyme A [cell envelope] + behenate [cell envelope]. fatty-acid--CoA ligase (behenate), cell envelope (reversible) (No1), encoded by FAA3.
- ATP [cell envelope] + coenzyme A [cell envelope] + lignoceric acid [cell envelope] + 0.0095785 prot_P39002 [cytoplasm] → AMP [cell envelope] + diphosphate [cell envelope] + tetracosanoyl-CoA [cell envelope]. fatty-acid--CoA ligase (lignoceric acid), cell envelope (No1), encoded by FAA3.
- AMP [cell envelope] + diphosphate [cell envelope] + tetracosanoyl-CoA [cell envelope] + 0.00079271 prot_P39002 [cytoplasm] → ATP [cell envelope] + coenzyme A [cell envelope] + lignoceric acid [cell envelope]. fatty-acid--CoA ligase (lignoceric acid), cell envelope (reversible) (No1), encoded by FAA3.
- ATP [cell envelope] + coenzyme A [cell envelope] + cerotic acid [cell envelope] + 0.0095785 prot_P39002 [cytoplasm] → AMP [cell envelope] + diphosphate [cell envelope] + hexacosanoyl-CoA [cell envelope]. fatty-acid--CoA ligase (cerotic acid), cell envelope (No1), encoded by FAA3.
- AMP [cell envelope] + diphosphate [cell envelope] + hexacosanoyl-CoA [cell envelope] + 0.00079271 prot_P39002 [cytoplasm] → ATP [cell envelope] + coenzyme A [cell envelope] + cerotic acid [cell envelope]. fatty-acid--CoA ligase (cerotic acid), cell envelope (reversible) (No1), encoded by FAA3.